One subsystem of 762948.4 (emmamglass/ProbioticsAndWomensHealth), a genome-scale metabolic model of Rothia dentocariosa ATCC 17931: 9 reactions and 11 genes.
The model file names no subsystems; reactions are grouped by the subsystem or pathway that their identifiers have in BiGG, VMH, KEGG or MetaCyc, so a group may be only a fragment of its pathway.
Identifiers like rdn:HMPREF0733_10132 are KEGG genes, often of other species, which seem to stand in for this genome's matching genes.

reaction | equation | compartment | EC | gene rule | PMID
N-Succinyl-LL-2,6-diaminoheptanedioate amidohydrolase | N-Succinyl-L-2,6-diaminopimelate + H2O <=> Succinate + LL-2,6-Diaminopimelate | cytosol | 3.5.1.18 | rdn:HMPREF0733_10132 or sgg:SGGBAA2069_c18030 | -
DAPE | LL-2,6-Diaminopimelate <=> meso-2,6-Diaminopimelate | cytosol | 5.1.1.7 | rdn:HMPREF0733_11585 | -
DAP-decarboxylase | meso-2,6-Diaminopimelate + H+ => L-Lysine + CO2 | cytosol | 4.1.1.20 | caer:CSV91_01285 or rdn:HMPREF0733_11705 | -
Udp-N-Acetylmuramoyl-L-Alanyl-D-Glutamate:(L)-Meso-2,6-Diaminoheptanedioate Gamma-Ligase (Adp-Forming) | UDP-N-acetylmuramoyl-L-alanyl-D-glutamate + ATP + meso-2,6-Diaminopimelate => UDP-N-acetylmuramoyl-L-alanyl-D-gamma-glutamyl-meso-2-6-diaminopimelate + ADP + Phosphate + H+ | cytosol | 6.3.2.13 | rdn:HMPREF0733_11666 or smur:BWP33_05770 | -
UDP-N-acetylmuramoyl-L-alanyl-D-glutamyl-meso-2,6-diaminopimeloyl-D-alanyl-D-alanine synthetase | Ala-Ala + UDP-N-acetylmuramoyl-L-alanyl-D-gamma-glutamyl-meso-2-6-diaminopimelate + ATP <=> ADP + Phosphate + H+ + UDP-N-acetylmuramoyl-L-alanyl-D-glutamyl-6-carboxy-L-lysyl-D-alanyl- D-alanine | cytosol | 6.3.2.10, 6.3.2.15 | net:Neut_0907 or rdn:HMPREF0733_11667 | -
(S)-2,3,4,5-tetrahydropyridine-2,6-dicarboxylate:NAD(P)+ oxidoreductase | tetrahydrodipicolinate + NAD <=> Dihydrodipicolinate + NADH + H+ | cytosol | 1.3.1.26 | rdn:HMPREF0733_11570 | -
(S)-2,3,4,5-tetrahydropyridine-2,6-dicarboxylate:NAD(P)+ oxidoreductase | NADP + tetrahydrodipicolinate <=> NADPH + H+ + Dihydrodipicolinate | cytosol | 1.3.1.26 | rdn:HMPREF0733_11570 | -
Succinyl-Coa:2,3,4,5-Tetrahydropyridine-2,6-Dicarboxylate N-Succinyltransferase | H2O + Succinyl-CoA + tetrahydrodipicolinate <=> N-Succinyl-L-2-amino-6-oxopimelate + CoA | cytosol | 2.3.1.117 | rdn:HMPREF0733_10133 | -
N-Succinyl-L-2,6-Diaminoheptanedioate:2-Oxoglutarate Amino-Transferase | 2-Oxoglutarate + N-Succinyl-L-2,6-diaminopimelate <=> L-Glutamate + N-Succinyl-L-2-amino-6-oxopimelate | cytosol | 2.6.1.17 | - | -

Genes: rdn:HMPREF0733_10132, sgg:SGGBAA2069_c18030, caer:CSV91_01285, rdn:HMPREF0733_11705, net:Neut_0907, rdn:HMPREF0733_11667, rdn:HMPREF0733_11585, rdn:HMPREF0733_11666, smur:BWP33_05770, rdn:HMPREF0733_11570, rdn:HMPREF0733_10133

Subsystem: Lysine biosynthesis